Pathway: Pantothenate and CoA biosynthesis - Pseudomonas sp. DY-1
KEGG pathway psdy00770
Organism: Pseudomonas sp. DY-1 (Prokaryotes > Bacteria > other Gammaproteobacteria > Pseudomonas)
Genes are placed on KEGG's reference pathway by orthology. The organism may not use every step.
Only part of this genome's gene assignments is listed here.
Class: Metabolism > Metabolism of cofactors and vitamins

Reactions
* 3-Methyl-2-oxobutanoic acid => 2-Dehydropantoate. 5,10-Methylenetetrahydrofolate + 3-Methyl-2-oxobutanoic acid + H2O <=> Tetrahydrofolate + 2-Dehydropantoate (R01226, EC 2.1.2.11). Catalysed by 3-methyl-2-oxobutanoate hydroxymethyltransferase: panB (D6Z43_24130).
* L-Aspartate => beta-Alanine. L-Aspartate <=> beta-Alanine + CO2 (R00489, EC 4.1.1.11). Catalysed by aspartate 1-decarboxylase: D6Z43_24120.
* Pyruvate => (S)-2-Acetolactate. (S)-2-Acetolactate + CO2 <=> 2 Pyruvate (R00226, EC 2.2.1.6). Catalysed by acetolactate synthase I/III small subunit: ilvN (D6Z43_24260).
